Nitrogen metabolism in Treponema pallidum subsp. pallidum (strain SS14)
Subsystem of Path2Models BMID000000141311, a genome-scale metabolic model of Treponema pallidum subsp. pallidum (strain SS14). It holds 4 reactions and 1 gene.
The model assigns no subsystems; reactions are grouped by the KEGG pathway of their KEGG reaction, so a group may be only a fragment of its pathway. Arrows are two-way because the pipeline did not curate directions.

1. L-Glutamate:NADP+ oxidoreductase (transaminating), EC 1.4.1.13
   H(+) + 2-oxoglutarate + L-glutamine zwitterion + NADPH ⇌ NADP(+) + 2 L-glutamate  (intracellular)
   Genes: TPASS_0735
   KEGG R00114

2. L-glutamate:NAD+ oxidoreductase (transaminating), EC 1.4.1.14
   H(+) + NADH(2-) + 2-oxoglutarate + L-glutamine zwitterion ⇌ NAD(+) + 2 L-glutamate  (intracellular)
   Genes: TPASS_0735
   KEGG R00093

3. L-glutamate:NAD+ oxidoreductase (deaminating), EC 1.4.1.2, 1.4.1.3, 1.4.1.4
   H2O + NAD(+) + L-glutamate ⇌ H(+) + NADH(2-) + NH4(+) + 2-oxoglutarate  (intracellular)
   Genes: TPASS_0735
   KEGG R00243

4. L-Glutamate:NADP+ oxidoreductase (deaminating), EC 1.4.1.13, 1.4.1.2, 1.4.1.3, 1.4.1.4
   H2O + NADP(+) + L-glutamate ⇌ H(+) + NH4(+) + 2-oxoglutarate + NADPH  (intracellular)
   Genes: TPASS_0735
   KEGG R00248